A KEGG organism pathway
Organism: Dehalobacter sp. CP (Prokaryotes > Bacteria > Clostridia > Dehalobacter)
Derived from the reference map by orthology, which does not show that the pathway is active here.
Only part of this genome's gene assignments is listed here. (part 2 of 3)

Reaction sequence 18 (genes listed for only part of it)
Step 3: D-Fructose 6-phosphate <=> D-Fructose 1,6-bisphosphate. ATP + D-Fructose 6-phosphate <=> ADP + D-Fructose 1,6-bisphosphate (R00756, EC 2.7.1.11). Catalysed by 6-phosphofructokinase 1: pfkA (AAH944_08055).
Step 4: D-Fructose 1,6-bisphosphate <=> Glycerone phosphate + D-Glyceraldehyde 3-phosphate (R01068, EC 4.1.2.13). Catalysed by fructose-bisphosphate aldolase, class II: fba (AAH944_13600).
Step 5: Glycerone phosphate <=> D-Glyceraldehyde 3-phosphate. Reaction R01015 (tpiA), as in step 1 of reaction sequence 9.
Step 6: D-Glyceraldehyde 3-phosphate <=> 3-Phospho-D-glyceroyl phosphate. Reaction R01061 (gap), as in step 2 of reaction sequence 9.
Step 7: 3-Phospho-D-glyceroyl phosphate <=> 3-Phospho-D-glycerate. Reaction R01512.
Step 8: 3-Phospho-D-glycerate <=> 2-Phospho-D-glycerate. Reaction R01518 (gpmI, AAH944_07725), as in step 4 of reaction sequence 9.
Step 9: 2-Phospho-D-glycerate <=> Phosphoenolpyruvate. Reaction R00658 (eno), as in step 5 of reaction sequence 9.
Step 10: Phosphoenolpyruvate <=> Pyruvate. Reaction R00200 (pyk), as in step 6 of reaction sequence 9.

Reaction sequence 19 (genes listed for only part of it)
Step 1: CO2 + D-Ribulose 1,5-bisphosphate <=> 3-Phospho-D-glycerate. Reaction R00024.
Step 2: 3-Phospho-D-glycerate <=> 3-Phospho-D-glyceroyl phosphate. Reaction R01512.
Step 3: 3-Phospho-D-glyceroyl phosphate <=> D-Glyceraldehyde 3-phosphate. Reaction R01061 (gap), as in step 2 of reaction sequence 9.
Step 4: D-Glyceraldehyde 3-phosphate <=> Glycerone phosphate. Reaction R01015 (tpiA), as in step 1 of reaction sequence 9.
Step 5: D-Glyceraldehyde 3-phosphate + Glycerone phosphate <=> D-Fructose 1,6-bisphosphate. Reaction R01068 (fba), as in step 4 of reaction sequence 18.
Step 6: D-Fructose 1,6-bisphosphate <=> D-Fructose 6-phosphate. D-Fructose 1,6-bisphosphate + H2O <=> D-Fructose 6-phosphate + Orthophosphate (R00762, EC 3.1.3.11). Catalysed by fructose-1,6-bisphosphatase II: glpX (AAH944_14055).
Step 7: D-Fructose 6-phosphate + D-Glyceraldehyde 3-phosphate <=> D-Erythrose 4-phosphate + D-Xylulose 5-phosphate. Reaction R01067.
Step 8: D-Erythrose 4-phosphate + Glycerone phosphate <=> Sedoheptulose 1,7-bisphosphate. Sedoheptulose 1,7-bisphosphate <=> Glycerone phosphate + D-Erythrose 4-phosphate (R01829, EC 4.1.2.13). Catalysed by fructose-bisphosphate aldolase, class II: fba.
Step 9: From the product of step 7: D-Erythrose 4-phosphate + D-Fructose 6-phosphate <=> Sedoheptulose 7-phosphate + D-Glyceraldehyde 3-phosphate. Reaction R08575 (fsa), as in step 2 of reaction sequence 12.
Step 10: From the product of step 8: Sedoheptulose 1,7-bisphosphate <=> Sedoheptulose 7-phosphate. Reaction R01845.
Step 11: Sedoheptulose 7-phosphate + D-Glyceraldehyde 3-phosphate <=> D-Ribose 5-phosphate + D-Xylulose 5-phosphate. Reaction R01641.
Step 12: D-Ribose 5-phosphate <=> D-Ribulose 5-phosphate. Reaction R01056 (rpiB), as in step 5 of reaction sequence 12.
Step 13: From the product of step 11: D-Xylulose 5-phosphate <=> D-Ribulose 5-phosphate. Reaction R01529 (rpe), as in step 4 of reaction sequence 12.
Step 14: D-Ribulose 5-phosphate <=> D-Ribulose 1,5-bisphosphate. Reaction R01523.

Reaction sequence 20 (genes listed for only part of it)
Step 1: D-Glyceraldehyde 3-phosphate + Pyruvate <=> 1-Deoxy-D-xylulose 5-phosphate. Pyruvate + D-Glyceraldehyde 3-phosphate <=> 1-Deoxy-D-xylulose 5-phosphate + CO2 (R05636, EC 2.2.1.7). Catalysed by 1-deoxy-D-xylulose-5-phosphate synthase: dxs (AAH944_06020).
Step 2: 1-Deoxy-D-xylulose 5-phosphate <=> 2-C-Methyl-D-erythritol 4-phosphate. Reaction R05688.
Step 3: 2-C-Methyl-D-erythritol 4-phosphate <=> 4-(Cytidine 5'-diphospho)-2-C-methyl-D-erythritol. 2-C-Methyl-D-erythritol 4-phosphate + CTP <=> 4-(Cytidine 5'-diphospho)-2-C-methyl-D-erythritol + Diphosphate (R05633, EC 2.7.7.60). Catalysed by 2-C-methyl-D-erythritol 4-phosphate cytidylyltransferase / 2-C-methyl-D-erythritol 2,4-cyclodiphosphate synthase: ispD (AAH944_01745).
Step 4: 4-(Cytidine 5'-diphospho)-2-C-methyl-D-erythritol <=> 2-Phospho-4-(cytidine 5'-diphospho)-2-C-methyl-D-erythritol. 4-(Cytidine 5'-diphospho)-2-C-methyl-D-erythritol + ATP <=> 2-Phospho-4-(cytidine 5'-diphospho)-2-C-methyl-D-erythritol + ADP (R05634, EC 2.7.1.148). Catalysed by 4-diphosphocytidyl-2-C-methyl-D-erythritol kinase: ispE (AAH944_00560).
Step 5: 2-Phospho-4-(cytidine 5'-diphospho)-2-C-methyl-D-erythritol <=> 2-C-Methyl-D-erythritol 2,4-cyclodiphosphate. 2-Phospho-4-(cytidine 5'-diphospho)-2-C-methyl-D-erythritol <=> 2-C-Methyl-D-erythritol 2,4-cyclodiphosphate + CMP (R05637, EC 4.6.1.12). Catalysed by 2-C-methyl-D-erythritol 4-phosphate cytidylyltransferase / 2-C-methyl-D-erythritol 2,4-cyclodiphosphate synthase: ispD.
Step 6: 2-C-Methyl-D-erythritol 2,4-cyclodiphosphate <=> 1-Hydroxy-2-methyl-2-butenyl 4-diphosphate. 2-C-Methyl-D-erythritol 2,4-cyclodiphosphate + 2 Reduced ferredoxin <=> 1-Hydroxy-2-methyl-2-butenyl 4-diphosphate + H2O + 2 Oxidized ferredoxin (R08689, EC 1.17.7.1). Catalysed by (E)-4-hydroxy-3-methylbut-2-enyl-diphosphate synthase: ispG (AAH944_04860). Alternatively: 1-Hydroxy-2-methyl-2-butenyl 4-diphosphate + H2O + Oxidized flavodoxin <=> 2-C-Methyl-D-erythritol 2,4-cyclodiphosphate + Reduced flavodoxin (R10859, EC 1.17.7.3). Catalysed by (E)-4-hydroxy-3-methylbut-2-enyl-diphosphate synthase: ispG.
Step 7: 1-Hydroxy-2-methyl-2-butenyl 4-diphosphate <=> Isopentenyl diphosphate. Reaction R05884.
Step 8: Isopentenyl diphosphate <=> Dimethylallyl diphosphate. Reaction R01123.

Reaction sequence 21 (genes listed for only part of it)
Step 1: Uroporphyrinogen III <=> Precorrin 2. 2 S-Adenosyl-L-methionine + Uroporphyrinogen III <=> 2 S-Adenosyl-L-homocysteine + Precorrin 2 (R03194, EC 2.1.1.107). Catalysed by uroporphyrinogen III methyltransferase / synthase: cobA (AAH944_14225).
Step 2: Precorrin 2 <=> Precorrin 3A. S-Adenosyl-L-methionine + Precorrin 2 <=> S-Adenosyl-L-homocysteine + Precorrin 3A + H+ (R03948, EC 2.1.1.130). Catalysed by precorrin-2/cobalt-factor-2 C20-methyltransferase: cobI (AAH944_14260).
Step 3: Precorrin 3A <=> Precorrin 3B. Reaction R05217.
Step 4: Precorrin 3B <=> Precorrin 4. S-Adenosyl-L-methionine + Precorrin 3B <=> S-Adenosyl-L-homocysteine + Precorrin 4 (R05180, EC 2.1.1.131). Catalysed by precorrin-3B C17-methyltransferase / cobalt-factor III methyltransferase: cobJ (AAH944_14240).
Step 5: Precorrin 4 <=> Precorrin 5. S-Adenosyl-L-methionine + Precorrin 4 <=> S-Adenosyl-L-homocysteine + Precorrin 5 (R05181, EC 2.1.1.133). Catalysed by precorrin-4/cobalt-precorrin-4 C11-methyltransferase: cobM (AAH944_14255).
Step 6: Precorrin 5 <=> Precorrin 6X. Reaction R05219.
Step 7: Precorrin 6X <=> Precorrin 6Y. Precorrin 6Y + NADP+ <=> Precorrin 6X + NADPH + H+ (R05150, EC 1.3.1.54). Catalysed by precorrin-6A/cobalt-precorrin-6A reductase: cobK (AAH944_14235).
Step 8: Precorrin 6Y <=> Precorrin 8X. 2 S-Adenosyl-L-methionine + Precorrin 6Y <=> 2 S-Adenosyl-L-homocysteine + Precorrin 8X + CO2 (R05149, EC 2.1.1.132). Catalysed by precorrin-6B C5,15-methyltransferase / cobalt-precorrin-6B C5,C15-methyltransferase: cbiE (AAH944_14205).
Step 9: Precorrin 8X <=> Hydrogenobyrinate. Reaction R05177.
Step 10: Hydrogenobyrinate <=> Hydrogenobyrinate a,c diamide. Reaction R05224.
Step 11: Hydrogenobyrinate a,c diamide <=> Cob(II)yrinate a,c diamide. Reaction R05227.

Reaction sequence 22 (genes listed for only part of it)
Step 1: L-Glutamyl-tRNA(Glu) <=> (S)-4-Amino-5-oxopentanoate. L-Glutamyl-tRNA(Glu) + NADPH + H+ <=> (S)-4-Amino-5-oxopentanoate + tRNA(Glu) + NADP+ (R04109, EC 1.2.1.70). Catalysed by glutamyl-tRNA reductase: hemA (AAH944_14245).
Step 2: (S)-4-Amino-5-oxopentanoate <=> 5-Aminolevulinate. 5-Aminolevulinate <=> (S)-4-Amino-5-oxopentanoate (R02272, EC 5.4.3.8). Catalysed by glutamate-1-semialdehyde 2,1-aminomutase: hemL (AAH944_14215).
Step 3: 5-Aminolevulinate <=> Porphobilinogen. 2 5-Aminolevulinate <=> Porphobilinogen + 2 H2O (R00036, EC 4.2.1.24). Catalysed by porphobilinogen synthase: hemB (AAH944_14220).
Step 4: Porphobilinogen <=> Hydroxymethylbilane. Reaction R00084.
Step 5: Hydroxymethylbilane <=> Uroporphyrinogen III. Hydroxymethylbilane <=> Uroporphyrinogen III + H2O (R03165, EC 4.2.1.75). Catalysed by uroporphyrinogen III methyltransferase / synthase: cobA.
Step 6: Uroporphyrinogen III <=> Precorrin 2. Reaction R03194 (cobA), as in step 1 of reaction sequence 21.
Step 7: Precorrin 2 <=> Sirohydrochlorin. Reaction R03947.
Step 8: Sirohydrochlorin <=> Siroheme. Reaction R02864.

Reaction sequence 23 (genes listed for only part of it)
Step 1: Phosphoenolpyruvate + D-Erythrose 4-phosphate <=> 2-Dehydro-3-deoxy-D-arabino-heptonate 7-phosphate. Phosphoenolpyruvate + D-Erythrose 4-phosphate + H2O <=> 2-Dehydro-3-deoxy-D-arabino-heptonate 7-phosphate + Orthophosphate (R01826, EC 2.5.1.54). Catalysed by 3-deoxy-7-phosphoheptulonate synthase: aroF (AAH944_10135).
Step 2: 2-Dehydro-3-deoxy-D-arabino-heptonate 7-phosphate <=> 3-Dehydroquinate. 2-Dehydro-3-deoxy-D-arabino-heptonate 7-phosphate <=> 3-Dehydroquinate + Orthophosphate (R03083, EC 4.2.3.4). Catalysed by 3-dehydroquinate synthase: aroB (AAH944_05820).
Step 3: 3-Dehydroquinate <=> 3-Dehydroshikimate. Reaction R03084.
Step 4: 3-Dehydroshikimate <=> Shikimate. Reaction R02413.
Step 5: Shikimate <=> Shikimate 3-phosphate. Reaction R02412.
Step 6: Shikimate 3-phosphate <=> 5-O-(1-Carboxyvinyl)-3-phosphoshikimate. Phosphoenolpyruvate + Shikimate 3-phosphate <=> Orthophosphate + 5-O-(1-Carboxyvinyl)-3-phosphoshikimate (R03460, EC 2.5.1.19). Catalysed by 3-phosphoshikimate 1-carboxyvinyltransferase: aroA (AAH944_10125).
Step 7: 5-O-(1-Carboxyvinyl)-3-phosphoshikimate <=> Chorismate. 5-O-(1-Carboxyvinyl)-3-phosphoshikimate <=> Chorismate + Orthophosphate (R01714, EC 4.2.3.5). Catalysed by chorismate synthase: aroC (AAH944_10120).

Reaction sequence 24 (genes listed for only part of it)
Step 1: ADP <=> dADP. Reaction R02017.
Step 2: dADP <=> dATP. ATP + dADP <=> ADP + dATP (R01137, EC 2.7.4.6). Catalysed by nucleoside-diphosphate kinase: ndk.
Step 3: New starting compound: GDP <=> dGDP. Reaction R02019.
Step 4: dGDP <=> dGTP. ATP + dGDP <=> ADP + dGTP (R01857, EC 2.7.4.6). Catalysed by nucleoside-diphosphate kinase: ndk.
Step 5: New starting compound: CDP <=> dCDP. Reaction R02024.
Step 6: dCDP <=> dCTP. ATP + dCDP <=> ADP + dCTP (R02326, EC 2.7.4.6). Catalysed by nucleoside-diphosphate kinase: ndk.
Step 7: New starting compound: UDP <=> dUDP. Reaction R02018.
Step 8: dUDP <=> dUTP. ATP + dUDP <=> ADP + dUTP (R02331, EC 2.7.4.6). Catalysed by nucleoside-diphosphate kinase: ndk.

Reaction sequence 25 (genes listed for only part of it)
Step 1: L-Valine <=> 3-Methyl-2-oxobutanoic acid. Reaction R01214 (ilvE), as in step 5 of reaction sequence 2.
Step 2: 3-Methyl-2-oxobutanoic acid <=> 2-Dehydropantoate. 5,10-Methylenetetrahydrofolate + 3-Methyl-2-oxobutanoic acid + H2O <=> Tetrahydrofolate + 2-Dehydropantoate (R01226, EC 2.1.2.11). Catalysed by 3-methyl-2-oxobutanoate hydroxymethyltransferase: panB (AAH944_08040), panB (AAH944_13780).
Step 3: 2-Dehydropantoate <=> (R)-Pantoate. Reaction R02472.
Step 4: New starting compound: L-Aspartate <=> beta-Alanine. L-Aspartate <=> beta-Alanine + CO2 (R00489, EC 4.1.1.11). Catalysed by aspartate 1-decarboxylase: panD (AAH944_00710).
Step 5: (R)-Pantoate + beta-Alanine <=> Pantothenate. ATP + (R)-Pantoate + beta-Alanine <=> AMP + Diphosphate + Pantothenate (R02473, EC 6.3.2.1). Catalysed by pantoate--beta-alanine ligase: panC (AAH944_00705).

Reaction sequence 26 (genes listed for only part of it)
Step 1: UDP <=> dUDP. Reaction R02018.
Step 2: dUDP <=> dUTP. Reaction R02331 (ndk), as in step 8 of reaction sequence 24.
Step 3: dUTP <=> dUMP. dUTP + H2O <=> dUMP + Diphosphate (R02100, EC 3.6.1.23). Catalysed by dUTP diphosphatase: dut (AAH944_04945).
Step 4: dUMP <=> dTMP. Reaction R02101 or R06613.
Step 5: dTMP <=> dTDP. ATP + dTMP <=> ADP + dTDP (R02094, EC 2.7.4.9). Catalysed by dTMP kinase: tmk (AAH944_08105).
Step 6: dTDP <=> dTTP. ATP + dTDP <=> ADP + dTTP (R02093, EC 2.7.4.6). Catalysed by nucleoside-diphosphate kinase: ndk.

Reaction sequence 27
Step 1: Chorismate <=> Prephenate (R01715, EC 5.4.99.5). Catalysed by chorismate mutase: AAH944_08850; chorismate mutase / prephenate dehydratase: pheA (AAH944_10115).
Step 2: Prephenate <=> Phenylpyruvate. Prephenate <=> Phenylpyruvate + H2O + CO2 (R01373, EC 4.2.1.51). Catalysed by chorismate mutase / prephenate dehydratase: pheA.
Step 3: Phenylpyruvate <=> L-Phenylalanine. L-Phenylalanine + 2-Oxoglutarate <=> Phenylpyruvate + L-Glutamate (R00694, EC 2.6.1.9). Catalysed by histidinol-phosphate aminotransferase: hisC.

Reaction sequence 28 (genes listed for only part of it)
Step 1: L-Arginine <=> Agmatine. L-Arginine <=> Agmatine + CO2 (R00566, EC 4.1.1.19). Catalysed by arginine decarboxylase: AAH944_01020.
Step 2: Agmatine <=> Putrescine. Reaction R01157.
Step 3: New starting compound: S-Adenosyl-L-methionine <=> S-Adenosylmethioninamine. S-Adenosyl-L-methionine + H+ <=> S-Adenosylmethioninamine + CO2 (R00178, EC 4.1.1.50). Catalysed by S-adenosylmethionine decarboxylase: speD (AAH944_02810).
Step 4: S-Adenosylmethioninamine + Putrescine <=> Spermidine. S-Adenosylmethioninamine + Putrescine <=> 5'-Methylthioadenosine + Spermidine (R01920, EC 2.5.1.16). Catalysed by spermidine synthase: speE (AAH944_01025).

Reaction sequence 29 (genes listed for only part of it)
Step 1: L-Aspartate <=> 4-Phospho-L-aspartate. Reaction R00480 (dapG), as in step 1 of reaction sequence 6.
Step 2: 4-Phospho-L-aspartate <=> L-Aspartate 4-semialdehyde. Reaction R02291.
Step 3: L-Aspartate 4-semialdehyde <=> L-Homoserine. Reaction R01773 or R01775.
Step 4: L-Homoserine <=> O-Phospho-L-homoserine. ATP + L-Homoserine <=> ADP + O-Phospho-L-homoserine (R01771, EC 2.7.1.39). Catalysed by homoserine kinase: thrB (AAH944_08465).
Step 5: O-Phospho-L-homoserine <=> L-Threonine. O-Phospho-L-homoserine + H2O <=> L-Threonine + Orthophosphate (R01466, EC 4.2.3.1). Catalysed by threonine synthase: thrC (AAH944_05600).

Reaction sequence 30 (genes listed for only part of it)
Step 1: 3-Phospho-D-glycerate <=> 3-Phosphonooxypyruvate. 3-Phospho-D-glycerate + NAD+ <=> 3-Phosphonooxypyruvate + NADH + H+ (R01513, EC 1.1.1.95). Catalysed by D-3-phosphoglycerate dehydrogenase / 2-oxoglutarate reductase: serA (AAH944_04735).
Step 2: 3-Phosphonooxypyruvate <=> O-Phospho-L-serine. O-Phospho-L-serine + 2-Oxoglutarate <=> 3-Phosphonooxypyruvate + L-Glutamate (R04173, EC 2.6.1.52). Catalysed by phosphoserine aminotransferase: serC (AAH944_00785).
Step 3: O-Phospho-L-serine <=> L-Serine. Reaction R00582.

Reaction sequence 31 (genes listed for only part of it)
Step 1: Carbamoyl phosphate + L-Ornithine <=> L-Citrulline. Carbamoyl phosphate + L-Ornithine <=> Orthophosphate + L-Citrulline (R01398, EC 2.1.3.3). Catalysed by ornithine carbamoyltransferase: argF (AAH944_02480).
Step 2: L-Citrulline + L-Aspartate <=> N-(L-Arginino)succinate. Reaction R01954.
Step 3: N-(L-Arginino)succinate <=> L-Arginine + Fumarate. N-(L-Arginino)succinate <=> Fumarate + L-Arginine (R01086, EC 4.3.2.1). Catalysed by argininosuccinate lyase: argH (AAH944_02490).

Further reactions
* Acetyl-CoA <=> Malonyl-CoA. ATP + Acetyl-CoA + HCO3- <=> ADP + Orthophosphate + Malonyl-CoA (R00742, EC 6.4.1.2). Catalysed by acetyl-CoA carboxylase carboxyl transferase subunit alpha: AAH944_13025; acetyl-CoA carboxylase carboxyl transferase subunit beta: accD (AAH944_13030); acetyl-CoA carboxylase biotin carboxyl carrier protein: accB (AAH944_13045).
* Fumarate <=> (S)-Malate. (S)-Malate <=> Fumarate + H2O (R01082, EC 4.2.1.2). Catalysed by fumarate hydratase subunit alpha: AAH944_12620.
* Acetyl-CoA <=> Pyruvate. 2 Reduced ferredoxin + Acetyl-CoA + CO2 + 2 H+ <=> 2 Oxidized ferredoxin + Pyruvate + CoA (R01196, EC 1.2.7.1, 1.2.7.11). Catalysed by 2-oxoglutarate/2-oxoacid ferredoxin oxidoreductase subunit alpha: vorB (AAH944_08525); pyruvate-ferredoxin/flavodoxin oxidoreductase: nifJ (AAH944_00330), nifJ (AAH944_13150).
* Acetyl-CoA <=> Pyruvate. Pyruvate + CoA + Oxidized flavodoxin <=> Acetyl-CoA + CO2 + Reduced flavodoxin (R10866, EC 1.2.8.1). Catalysed by pyruvate-ferredoxin/flavodoxin oxidoreductase: nifJ.
* Pyruvate <=> Phosphoenolpyruvate. ATP + Pyruvate + Orthophosphate <=> AMP + Phosphoenolpyruvate + Diphosphate (R00206, EC 2.7.9.1). Catalysed by pyruvate, orthophosphate dikinase: ppdK (AAH944_12045).
* Succinyl-CoA <=> 2-Oxoglutarate. 2 Reduced ferredoxin + Succinyl-CoA + CO2 + 2 H+ <=> 2 Oxidized ferredoxin + 2-Oxoglutarate + CoA (R01197, EC 1.2.7.11, 1.2.7.3). Catalysed by 2-oxoglutarate/2-oxoacid ferredoxin oxidoreductase subunit alpha: vorB.
* 2-Oxoglutarate + Acetyl-CoA <=> (R)-2-Hydroxybutane-1,2,4-tricarboxylate. Acetyl-CoA + H2O + 2-Oxoglutarate <=> (R)-2-Hydroxybutane-1,2,4-tricarboxylate + CoA (R00271, EC 2.3.3.14). Catalysed by homocitrate synthase NifV: nifV (AAH944_04290).
* Oxaloacetate + Acetyl-CoA <=> Citrate. Citrate + CoA <=> Acetyl-CoA + H2O + Oxaloacetate (R00351, EC 2.3.3.5). Catalysed by 2-methylcitrate synthase: AAH944_13585.
* 2-Oxoglutarate <=> L-Glutamate. L-Glutamate + NADP+ + H2O <=> 2-Oxoglutarate + Ammonia + NADPH + H+ (R00248, EC 1.4.1.13, 1.4.1.4). Catalysed by glutamate dehydrogenase (NADP+): gdhA (AAH944_03140); glutamate synthase (NADPH) large chain: gltB (AAH944_03145); glutamate synthase (NADPH) small chain: AAH944_03150.
* 7,8-Dihydroneopterin <=> 6-(Hydroxymethyl)-7,8-dihydropterin. 7,8-Dihydroneopterin <=> Glycolaldehyde + 6-(Hydroxymethyl)-7,8-dihydropterin (R03504, EC 4.1.2.25). Catalysed by 7,8-dihydroneopterin aldolase/epimerase/oxygenase: folB (AAH944_00690).
* 6-(Hydroxymethyl)-7,8-dihydropterin <=> 6-Hydroxymethyl-7,8-dihydropterin diphosphate. ATP + 6-(Hydroxymethyl)-7,8-dihydropterin <=> AMP + 6-Hydroxymethyl-7,8-dihydropterin diphosphate (R03503, EC 2.7.6.3). Catalysed by 2-amino-4-hydroxy-6-hydroxymethyldihydropteridine diphosphokinase: folK (AAH944_00695).
* 6-(Hydroxymethyl)-7,8-dihydropterin <=> Dihydropteroate. 6-(Hydroxymethyl)-7,8-dihydropterin + 4-Aminobenzoate <=> Dihydropteroate + H2O (R03066, EC 2.5.1.15). Catalysed by dihydropteroate synthase: folP (AAH944_00685).
* 6-Hydroxymethyl-7,8-dihydropterin diphosphate <=> Dihydropteroate. 6-Hydroxymethyl-7,8-dihydropterin diphosphate + 4-Aminobenzoate <=> Diphosphate + Dihydropteroate (R03067, EC 2.5.1.15). Catalysed by dihydropteroate synthase: folP.
* L-Methionine <=> S-Adenosyl-L-methionine. Orthophosphate + Diphosphate + S-Adenosyl-L-methionine <=> ATP + L-Methionine + H2O (R00177, EC 2.5.1.6). Catalysed by S-adenosylmethionine synthetase: metK (AAH944_04140), metK (AAH944_06710).
* S-Methyl-5-thio-D-ribose 1-phosphate <=> S-Methyl-5-thio-D-ribulose 1-phosphate (R04420, EC 5.3.1.23). Catalysed by methylthioribose-1-phosphate isomerase: mtnA (AAH944_04585).
* Cobalt-sirohydrochlorin <=> Cobalt-factor III. Cobalt-sirohydrochlorin + S-Adenosyl-L-methionine <=> Cobalt-factor III + S-Adenosyl-L-homocysteine (R05808, EC 2.1.1.151). Catalysed by precorrin-2/cobalt-factor-2 C20-methyltransferase: cobI.
* Cobalt-factor III <=> Cobalt-precorrin 4. S-Adenosyl-L-methionine + Cobalt-factor III + Reduced acceptor <=> S-Adenosyl-L-homocysteine + Cobalt-precorrin 4 + Acceptor (R11580, EC 2.1.1.272). Catalysed by precorrin-3B C17-methyltransferase / cobalt-factor III methyltransferase: cobJ.
* Cobalt-precorrin 4 <=> Cobalt-precorrin 5A. Cobalt-precorrin 4 + S-Adenosyl-L-methionine <=> Cobalt-precorrin 5A + S-Adenosyl-L-homocysteine (R05810, EC 2.1.1.271). Catalysed by precorrin-4/cobalt-precorrin-4 C11-methyltransferase: cobM.
* Cobalt-precorrin 5B <=> Cobalt-precorrin 6. Cobalt-precorrin 5B + S-Adenosyl-L-methionine <=> Cobalt-precorrin 6 + S-Adenosyl-L-homocysteine (R07773, EC 2.1.1.195). Catalysed by cobalt-precorrin-5B (C1)-methyltransferase: cbiD (AAH944_14265).
* Cobalt-precorrin 6 <=> Cobalt-dihydro-precorrin 6. Cobalt-precorrin 6 + NADH + H+ <=> Cobalt-dihydro-precorrin 6 + NAD+ (R05812, EC 1.3.1.106). Catalysed by precorrin-6A/cobalt-precorrin-6A reductase: cobK.
* Cobalt-dihydro-precorrin 6 <=> Cobalt-precorrin 7. Cobalt-dihydro-precorrin 6 + S-Adenosyl-L-methionine <=> Cobalt-precorrin 7 + S-Adenosyl-L-homocysteine + CO2 (R07774, EC 2.1.1.196). Catalysed by precorrin-6B C5,15-methyltransferase / cobalt-precorrin-6B C5,C15-methyltransferase: cbiE.
* Cobalt-precorrin 7 <=> Cobalt-precorrin 8. Cobalt-precorrin 7 + S-Adenosyl-L-methionine <=> Cobalt-precorrin 8 + S-Adenosyl-L-homocysteine (R07775, EC 2.1.1.289). Catalysed by precorrin-6B C5,15-methyltransferase / cobalt-precorrin-6B C5,C15-methyltransferase: cbiE.
* Isochorismate <=> 2-Succinyl-5-enolpyruvyl-6-hydroxy-3-cyclohexene-1-carboxylate. Isochorismate + 2-Oxoglutarate <=> 2-Succinyl-5-enolpyruvyl-6-hydroxy-3-cyclohexene-1-carboxylate + CO2 (R08165, EC 2.2.1.9). Catalysed by 2-succinyl-5-enolpyruvyl-6-hydroxy-3-cyclohexene-1-carboxylate synthase: menD (AAH944_09105).
* (1R,6R)-6-Hydroxy-2-succinylcyclohexa-2,4-diene-1-carboxylate <=> 2-Succinylbenzoate. 2-Succinylbenzoate + H2O <=> (1R,6R)-6-Hydroxy-2-succinylcyclohexa-2,4-diene-1-carboxylate (R04031, EC 4.2.1.113). Catalysed by o-succinylbenzoate synthase: menC (AAH944_09085).
* 2-Succinylbenzoate <=> 2-Succinylbenzoyl-CoA. ATP + 2-Succinylbenzoate + CoA <=> AMP + Diphosphate + 2-Succinylbenzoyl-CoA (R04030, EC 6.2.1.26). Catalysed by o-succinylbenzoate---CoA ligase: menE (AAH944_09090).
* 2-Succinylbenzoyl-CoA <=> 1,4-Dihydroxy-2-naphthoyl-CoA. 2-Succinylbenzoyl-CoA <=> 1,4-Dihydroxy-2-naphthoyl-CoA + H2O (R07263, EC 4.1.3.36). Catalysed by naphthoate synthase: menB (AAH944_09095).
* Glycine <=> L-Serine. 5,10-Methylenetetrahydrofolate + Glycine + H2O <=> Tetrahydrofolate + L-Serine (R00945, EC 2.1.2.1). Catalysed by glycine hydroxymethyltransferase: glyA (AAH944_14005).
* alpha-D-Glucose 6-phosphate <=> beta-D-Glucose 6-phosphate (R02739, EC 5.3.1.9). Catalysed by glucose-6-phosphate isomerase: AAH944_13495.
* L-Glutamate <=> L-Glutamyl-tRNA(Glu). tRNA(Glu) + L-Glutamate + ATP <=> L-Glutamyl-tRNA(Glu) + Diphosphate + AMP (R05578, EC 6.1.1.24). Catalysed by nondiscriminating glutamyl-tRNA synthetase: gltX (AAH944_01750).
* Malonyl-[acp] methyl ester <=> 3-Ketoglutaryl-[acp] methyl ester. Malonyl-[acp] methyl ester + Malonyl-[acyl-carrier protein] <=> 3-Ketoglutaryl-[acp] methyl ester + CO2 + Acyl-carrier protein (R10115, EC 2.3.1.179). Catalysed by 3-oxoacyl-[acyl-carrier-protein] synthase II: fabF.
* Glutaryl-[acp] methyl ester <=> 3-Ketopimeloyl-[acp] methyl ester. Glutaryl-[acp] methyl ester + Malonyl-[acyl-carrier protein] <=> 3-Ketopimeloyl-[acp] methyl ester + CO2 + Acyl-carrier protein (R10119, EC 2.3.1.179). Catalysed by 3-oxoacyl-[acyl-carrier-protein] synthase II: fabF.
* 2,5-Diamino-6-(5-phospho-D-ribosylamino)pyrimidin-4(3H)-one <=> 5-Amino-6-(5'-phosphoribosylamino)uracil. 2,5-Diamino-6-(5-phospho-D-ribosylamino)pyrimidin-4(3H)-one + H2O <=> 5-Amino-6-(5'-phosphoribosylamino)uracil + Ammonia (R03459, EC 3.5.4.26). Catalysed by diaminohydroxyphosphoribosylaminopyrimidine deaminase / 5-amino-6-(5-phosphoribosylamino)uracil reductase: ribD (AAH944_06560).
* 5-Amino-6-(5'-phosphoribosylamino)uracil <=> 5-Amino-6-(5'-phospho-D-ribitylamino)uracil. 5-Amino-6-(5'-phospho-D-ribitylamino)uracil + NADP+ <=> 5-Amino-6-(5'-phosphoribosylamino)uracil + NADPH + H+ (R03458, EC 1.1.1.193). Catalysed by diaminohydroxyphosphoribosylaminopyrimidine deaminase / 5-amino-6-(5-phosphoribosylamino)uracil reductase: ribD.
* 5-Amino-6-(1-D-ribitylamino)uracil + L-3,4-Dihydroxybutan-2-one 4-phosphate <=> 6,7-Dimethyl-8-(D-ribityl)lumazine. 5-Amino-6-(1-D-ribitylamino)uracil + L-3,4-Dihydroxybutan-2-one 4-phosphate <=> 6,7-Dimethyl-8-(D-ribityl)lumazine + 2 H2O + Orthophosphate (R04457, EC 2.5.1.78). Catalysed by 6,7-dimethyl-8-ribityllumazine synthase: ribE (AAH944_06545).
* L-Tyrosine <=> Iminoglycine. L-Tyrosine + S-Adenosyl-L-methionine + Reduced acceptor <=> Iminoglycine + 4-Cresol + 5'-Deoxyadenosine + L-Methionine + Acceptor (R10246, EC 4.1.99.19). Catalysed by 2-iminoacetate synthase: hydG (AAH944_02545).
* L-Homoserine <=> O-Succinyl-L-homoserine. Succinyl-CoA + L-Homoserine <=> CoA + O-Succinyl-L-homoserine (R01777, EC 2.3.1.46). Catalysed by homoserine O-succinyltransferase/O-acetyltransferase: metA (AAH944_02770).
* L-Homocysteine <=> L-Methionine. 5-Methyltetrahydrofolate + L-Homocysteine <=> Tetrahydrofolate + L-Methionine (R00946, EC 2.1.1.13). Catalysed by 5-methyltetrahydrofolate--homocysteine methyltransferase: metH (AAH944_02870).
* Adenosyl cobyrinate hexaamide <=> Adenosyl cobinamide. ATP + Adenosyl cobyrinate hexaamide + (R)-1-Aminopropan-2-ol <=> ADP + Orthophosphate + Adenosyl cobinamide (R07302, EC 6.3.1.10). Catalysed by adenosylcobinamide-phosphate synthase: cbiB (AAH944_07735).
* Adenosyl cobyrinate hexaamide <=> Adenosyl cobinamide phosphate. Adenosyl cobyrinate hexaamide + D-1-Aminopropan-2-ol O-phosphate + ATP <=> Adenosyl cobinamide phosphate + ADP + Orthophosphate (R06529, EC 6.3.1.10). Catalysed by adenosylcobinamide-phosphate synthase: cbiB.
* Dimethylbenzimidazole <=> N1-(5-Phospho-alpha-D-ribosyl)-5,6-dimethylbenzimidazole. Nicotinate D-ribonucleotide + Dimethylbenzimidazole <=> Nicotinate + N1-(5-Phospho-alpha-D-ribosyl)-5,6-dimethylbenzimidazole + H+ (R04148, EC 2.4.2.21). Catalysed by nicotinate-nucleotide--dimethylbenzimidazole phosphoribosyltransferase: cobT (AAH944_07235).
* Adenosine-GDP-cobinamide + alpha-Ribazole <=> Cobamide coenzyme. Cobamide coenzyme + GMP <=> Adenosine-GDP-cobinamide + alpha-Ribazole (R05223, EC 2.7.8.26). Catalysed by adenosylcobinamide-GDP ribazoletransferase: cobS (AAH944_07750).
* Oxaloacetate + Propanoyl-CoA <=> 2-Methylcitrate. 2-Methylcitrate + CoA <=> Propanoyl-CoA + Oxaloacetate + H2O (R00931, EC 2.3.3.5). Catalysed by 2-methylcitrate synthase: AAH944_13585.
* L-Leucine <=> 4-Methyl-2-oxopentanoate. L-Leucine + 2-Oxoglutarate <=> 4-Methyl-2-oxopentanoate + L-Glutamate (R01090, EC 2.6.1.42). Catalysed by branched-chain amino acid aminotransferase: ilvE.
* N-Acetyl-L-glutamate <=> N-Acetyl-L-glutamate 5-phosphate. ATP + N-Acetyl-L-glutamate <=> ADP + N-Acetyl-L-glutamate 5-phosphate (R02649, EC 2.7.2.8). Catalysed by acetylglutamate kinase: argB (AAH944_02330).
* N-Acetyl-L-glutamate 5-phosphate <=> N-Acetyl-L-glutamate 5-semialdehyde. N-Acetyl-L-glutamate 5-semialdehyde + Orthophosphate + NADP+ <=> N-Acetyl-L-glutamate 5-phosphate + NADPH + H+ (R03443, EC 1.2.1.38). Catalysed by N-acetyl-gamma-glutamyl-phosphate reductase: argC (AAH944_02320).
* Indoleglycerol phosphate <=> Indole. Indoleglycerol phosphate <=> Indole + D-Glyceraldehyde 3-phosphate (R02340, EC 4.2.1.20). Catalysed by tryptophan synthase alpha chain: trpA (AAH944_06390).
* Pantetheine 4'-phosphate <=> Dephospho-CoA. ATP + Pantetheine 4'-phosphate <=> Diphosphate + Dephospho-CoA (R03035, EC 2.7.7.3). Catalysed by pantetheine-phosphate adenylyltransferase: coaD (AAH944_08565).
* Nitrogen <=> Ammonia. 16 ATP + Nitrogen + 8 Reduced ferredoxin + 8 H+ + 16 H2O <=> 16 Orthophosphate + 16 ADP + 8 Oxidized ferredoxin + 2 Ammonia + Hydrogen (R05185, EC 1.18.6.1). Catalysed by nitrogenase molybdenum-iron protein alpha chain: nifD (AAH944_00970); nitrogenase iron protein NifH: nifH (AAH944_00965).
* Acetate <=> Acetyl phosphate. ATP + Acetate <=> ADP + Acetyl phosphate (R00315, EC 2.7.2.1). Catalysed by acetate kinase: AAH944_04540.
* Acetyl-CoA <=> 5-Methyl-5,6,7,8-tetrahydromethanopterin. Acetyl-CoA + 5,6,7,8-Tetrahydromethanopterin <=> CoA + 5-Methyl-5,6,7,8-tetrahydromethanopterin + CO (R09096). Catalysed by acetyl-CoA decarbonylase/synthase, CODH/ACS complex subunit delta: acsD; acetyl-CoA decarbonylase/synthase, CODH/ACS complex subunit gamma: acsC.
* D-Glucose 1-phosphate <=> UDP-glucose. UTP + D-Glucose 1-phosphate <=> Diphosphate + UDP-glucose (R00289, EC 2.7.7.9). Catalysed by UTP--glucose-1-phosphate uridylyltransferase: galU (AAH944_09195), galU (AAH944_12985).

This pathway is Metabolic pathways - Dehalobacter sp. CP.
KEGG pathway deha01100
